EromaleaeSJ2008 (maureencarey/paradigm): Glycolysis / Gluconeogenesis
Organism: an organism or community that the file does not name
23 reactions and 20 genes.
The model file names no subsystems; reactions are grouped by the subsystem or pathway that their identifiers have in BiGG, VMH, KEGG or MetaCyc, so a group may be only a fragment of its pathway.

1. Alcohol dehydrogenase (ethanol, NADP), EC 1.1.1.184, 1.1.1.1, 1.1.1.2, 1.1.1.21, 1.1.1.71
   Ethanol + NADP+ => Acetaldehyde + H+ + NADPH  (cytoplasm)
   Genes: EROM_010770-t26_1-p1
   KEGG R00746; MetaNetX MNXR95726

2. Phosphoglucomutase, EC 5.4.2.5, 5.4.2.2
   D-Glucose 1-phosphate => Alpha-D-glucose 6 phosphate  (cytoplasm)
   Genes: EROM_030240-t26_1-p1
   Rhea 23537, 23536; KEGG R00959; MetaNetX MNXR102528

3. Glucose-6-phosphate isomerase, EC 5.3.1.9
   D-Glucose 6-phosphate => D-Fructose 6-phosphate  (cytoplasm)
   Genes: EROM_050660-t26_1-p1
   MetaNetX MNXR102535

4. Phosphofructokinase, EC 2.7.1.11
   ATP + D-Fructose 6-phosphate => ADP + D-Fructose 1,6-bisphosphate + H+  (cytoplasm)
   Genes: (EROM_030580-t26_1-p1 and EROM_030580-t26_1-p1) or EROM_030580-t26_1-p1
   Rhea 16110, 16111; MetaNetX MNXR102507

5. Glucose 6 phosphate isomerase, EC 5.3.1.9
   Beta D glucose 6 phosphate => D-Fructose 6-phosphate  (cytoplasm)
   Genes: EROM_050660
   KEGG R03321; MetaNetX MNXR99910

6. Glucose-6-phosphate isomerase (g6p-B), EC 5.3.1.9
   Beta D glucose 6 phosphate => Beta-D-Fructose 6-phosphate  (cytoplasm)
   Genes: EROM_050660
   KEGG R03321; MetaNetX MNXR99910

7. Phosphofructokinase, EC 2.7.1.11
   ATP + Beta-D-Fructose 6-phosphate => ADP + Beta-D-Fructose 1,6-bisphosphate + H+  (cytoplasm)
   Genes: EROM_030580
   KEGG R04779; MetaNetX MNXR102513

8. Fructose-bisphosphate aldolase, flagellar, EC 4.1.2.13
   Beta-D-Fructose 1,6-bisphosphate => Dihydroxyacetone phosphate + Glyceraldehyde 3-phosphate  (cytoplasm)
   Genes: EROM_010030-t26_1-p1
   KEGG R01070; MetaNetX MNXR99464

9. Triose-phosphate isomerase, EC 5.3.1.1
   Dihydroxyacetone phosphate => Glyceraldehyde 3-phosphate  (cytoplasm)
   Genes: EROM_110100-t26_1-p1 or EROM_050290-t26_1-p1
   Rhea 18586, 18588; KEGG R01015; MetaNetX MNXR104918

10. Glyceraldehyde-3-phosphate dehydrogenase, EC 1.2.1.12, 1.2.1.59
   Glyceraldehyde 3-phosphate + NAD+ + Phosphate => 3-Phospho-D-glyceroyl phosphate + H+ + NADH  (cytoplasm)
   Genes: EROM_070750-t26_1-p1
   Rhea 10302, 10301; KEGG R01061; MetaNetX MNXR100040

11. Diphosphoglyceromutase, EC 5.4.2.4
   3-Phospho-D-glyceroyl phosphate => 2 3 Disphospho D glycerate + H+  (cytoplasm)
   Genes: EROM_100940-t26_1-p1
   Rhea 17766, 17768; KEGG R01662; MetaNetX MNXR107112

12. Glyceraldehyde-3-phosphate dehydrogenase (NAD(P)+) (phosphorylating), EC 1.2.1.59, 1.2.1.13
   3-Phospho-D-glyceroyl phosphate + H+ + NADPH => Glyceraldehyde 3-phosphate + NADP+ + Phosphate  (cytoplasm)
   Genes: EROM_070750
   Rhea 10299, 10297; KEGG R01063; MetaNetX MNXR100041

13. Fructose-bisphosphate aldolase, EC 4.1.2.13
   Beta-D-Fructose 1,6-bisphosphate => Dihydroxyacetone phosphate + Glyceraldehyde 3-phosphate  (cytoplasm)
   Genes: EROM_010030-t26_1-p1
   KEGG R01070; MetaNetX MNXR99464

14. Fructose-bisphosphate aldolase, mitochondria, EC 4.1.2.13
   Beta-D-Fructose 1,6-bisphosphate => Dihydroxyacetone phosphate + Glyceraldehyde 3-phosphate  (cytoplasm)
   Genes: EROM_010030-t26_1-p1
   KEGG R01070; MetaNetX MNXR99464

15. Glucose-1-phosphate adenylyltransferase, EC 2.7.7.27
   ATP + D-Glucose 1-phosphate + H+ => ADPglucose + Diphosphate  (cytoplasm)
   Genes: EROM_051430 or EROM_100570
   Rhea 12121, 12122; KEGG R00948; MetaNetX MNXR100243

16. Sn-Glycerol-3-phosphate:NAD+ 2-oxidoreductase Glycerophospholipid metabolism EC:1.1.1.8, EC 1.1.1.94
   Glycerol 3-phosphate + NAD+ => Dihydroxyacetone phosphate + H+ + NADH  (cytoplasm)
   Genes: EROM_050230
   Rhea 11095, 11092; KEGG R00842; MetaNetX MNXR99876

17. Pyruvate kinase, EC 2.7.1.40
   ADP + H+ + Phosphoenolpyruvate => ATP + Pyruvate  (cytoplasm)
   Genes: EROM_091040-t26_1-p1
   Rhea 18160, 18159; KEGG R00200; MetaNetX MNXR103371

18. Pyruvate dehydrogenase, EC 2.3.1.12, 1.8.1.4, 1.2.4.1, 1.2.1.51
   CoA + NAD+ + Pyruvate => Acetyl-CoA + CO2 + NADH  (cytoplasm)
   Genes: (EROM_041150-t26_1-p1 and EROM_091460-t26_1-p1) or EROM_041150-t26_1-p1
   Rhea 28043, 28045; KEGG R00209; MetaNetX MNXR102425

19. Enolase, EC 4.2.1.11
   D-Glycerate 2-phosphate => H2O + Phosphoenolpyruvate  (cytoplasm)
   Genes: EROM_101580-t26_1-p1
   Rhea 10165, 10164; KEGG R00658; MetaNetX MNXR97932

20. Phosphoglycerate mutase, EC 5.4.2.1, 5.4.2.12, 5.4.2.11
   D-Glycerate 2-phosphate => 3-Phospho-D-glycerate  (cytoplasm)
   Genes: EROM_100940-t26_1-p1
   Rhea 15904, 15901; KEGG R01518; MetaNetX MNXR102547

21. Phosphoglycerate kinase, EC 2.7.2.3
   3-Phospho-D-glycerate + ATP => 3-Phospho-D-glyceroyl phosphate + ADP  (cytoplasm)
   Genes: EROM_050290-t26_1-p1
   Rhea 14804, 14802; KEGG R01512; MetaNetX MNXR102538

22. Phosphoglycerate mutase, flagellar, EC 5.4.2.1, 5.4.2.12, 5.4.2.11
   3-Phospho-D-glycerate => D-Glycerate 2-phosphate  (cytoplasm)
   Genes: EROM_100940
   Rhea 15904, 15901; KEGG R01518; MetaNetX MNXR102547

23. Phosphoglycerate mutase, mitochondria, EC 5.4.2.1, 5.4.2.12, 5.4.2.11
   3-Phospho-D-glycerate => D-Glycerate 2-phosphate  (cytoplasm)
   Genes: EROM_100940
   Rhea 15904, 15901; KEGG R01518; MetaNetX MNXR102547